# Cardiolipin Biosynthesis CL(8:0/17:0/17:0/i-19:0) (SMP0664516)

Organism: Rattus norvegicus
Category: Metabolite Pathway / Metabolic
Propagated by homology from SMP0224006

## Summary
Cardiolipin (CL) is an important component of the inner mitochondrial membrane where it constitutes about 20% of the total lipid composition. It is essential for the optimal function of numerous enzymes that are involved in mitochondrial energy metabolism (Wikipedia). Cardiolipin biosynthesis occurs mainly in the mitochondria, but there also exists an alternative synthesis route for CDP-diacylglycerol that takes place in the endoplasmic reticulum. This second route may supplement this pathway. All membrane-localized enzymes are coloured dark green in the image. First, dihydroxyacetone phosphate (or glycerone phosphate) from glycolysis is used by the cytosolic enzyme glycerol-3-phosphate dehydrogenase [NAD(+)] to synthesize sn-glycerol 3-phosphate. Second, the mitochondrial outer membrane enzyme glycerol-3-phosphate acyltransferase esterifies an acyl-group to the sn-1 position of sn-glycerol 3-phosphate to form 1-acyl-sn-glycerol 3-phosphate (lysophosphatidic acid or LPA). Third, the enzyme 1-acyl-sn-glycerol-3-phosphate acyltransferase converts LPA into phosphatidic acid (PA or 1,2-diacyl-sn-glycerol 3-phosphate) by esterifying an acyl-group to the sn-2 position of the glycerol backbone. PA is then transferred to the inner mitochondrial membrane to continue cardiolipin synthesis. Fourth, magnesium-dependent phosphatidate cytidylyltransferase catalyzes the conversion of PA into CDP-diacylglycerol. Fifth, CDP-diacylglycerol--glycerol-3-phosphate 3-phosphatidyltransferase synthesizes phosphatidylglycerophosphate (PGP). Sixth, phosphatidylglycerophosphatase and protein-tyrosine phosphatase dephosphorylates PGP to form phosphatidylglycerol (PG). Last, cardiolipin synthase catalyzes the synthesis of cardiolipin by transferring a phosphatidyl group from a second CDP-diacylglycerol to PG. It requires a divalent metal cation cofactor.

## References
PMID 15057822, PMID 22673903, PMID 15489334, PMID 15632090